One subsystem of Generated by homology with MetaCyc database (JunGeng/Microbiota-D3), a genome-scale metabolic model of an organism or community that the file does not name: 4 reactions and 7 genes.

1. acetyl-CoA C-acetyltransferase;acetoacetyl-CoA thiolase;acetyl-CoA acetyltransferase;acetoacetyl-CoA beta-ketothiolase, EC 2.3.1.9
   2 acetyl-CoA <=> acetoacetyl-CoA + CoA  (system)
   Genes: YP_007823911.1 or YP_007824000.1

2. acetate kinase, EC 2.7.2.1
   acetate + ATP <=> acetyl phosphate + ADP  (system)
   Genes: YP_007824730.1

3. phosphate acetyltransferase;phosphotransacetylase, EC 2.3.1.8
   acetyl-CoA + phosphate <=> acetyl phosphate + CoA  (system)
   Genes: YP_007824729.1

4. butyryl-CoA dehydrogenase;butanoyl-CoA dehydrogenase, EC 1.3.8.1
   butanoyl-CoA + ETF-Oxidized + H+ <=> crotonyl-CoA + ETF-Reduced  (system)
   Genes: YP_007823634.1 or YP_007823996.1 or YP_007825007.1
   Evidence: PMID 13130521, 13319294, 13130522, 7601336

Genes: YP_007823911.1, YP_007824000.1, YP_007824730.1, YP_007823634.1, YP_007823996.1, YP_007825007.1, YP_007824729.1

Subsystem: L-lysine fermentation to acetate and butanoate